One subsystem of GCF_000349945.1 (allons42/eBiota), a genome-scale metabolic model of an organism or community that the file does not name: 206 reactions and 143 genes (part 1 of 2).
The model file names no subsystems; reactions are grouped by the subsystem or pathway that their identifiers have in BiGG, VMH, KEGG or MetaCyc, so a group may be only a fragment of its pathway.

1. 1,2 diacylglycerol transport via flipping (periplasm to cytoplasm, n-C16:1)
   1,2-Diacyl-sn-glycerol (dihexadec-9-enoyl, n-C16:1) [periplasm] -> 1,2-Diacyl-sn-glycerol (dihexadec-9-enoyl, n-C16:1) [cytosol]

2. 1,2 diacylglycerol transport via flipping (periplasm to cytoplasm, n-C18:1)
   1,2-Diacyl-sn-glycerol (dioctadec-11-enoyl, n-C18:1) [periplasm] -> 1,2-Diacyl-sn-glycerol (dioctadec-11-enoyl, n-C18:1) [cytosol]

3. 2-Acyl-sn-glycero-3-phosphatidate (n-C12:0) transporter via facilitated diffusion (periplasm)
   2-dodecanoyl-sn-glycerol 3-phosphate [periplasm] -> 2-dodecanoyl-sn-glycerol 3-phosphate [cytosol]
   Genes: WP_015436342.1

4. 2-Acyl-sn-glycero-3-phosphatidate (n-C14:0) transporter via facilitated diffusion (periplasm)
   2-tetradecanoyl-sn-glycerol 3-phosphate [periplasm] -> 2-tetradecanoyl-sn-glycerol 3-phosphate [cytosol]
   Genes: WP_015436342.1

5. 2-Acyl-sn-glycero-3-phosphatidate (n-C14:1) transporter via facilitated diffusion (periplasm)
   2-tetradec-7-enoyl-sn-glycerol 3-phosphate [periplasm] -> 2-tetradec-7-enoyl-sn-glycerol 3-phosphate [cytosol]
   Genes: WP_015436342.1

6. 2-Acyl-sn-glycero-3-phosphatidate (n-C16:0) transporter via facilitated diffusion (periplasm)
   2-hexadecanoyl-sn-glycerol 3-phosphate [periplasm] -> 2-hexadecanoyl-sn-glycerol 3-phosphate [cytosol]
   Genes: WP_015436342.1

7. 2-Acyl-sn-glycero-3-phosphatidate (n-C16:1) transporter via facilitated diffusion (periplasm)
   2-hexadec-9-enoyl-sn-glycerol 3-phosphate [periplasm] -> 2-hexadec-9-enoyl-sn-glycerol 3-phosphate [cytosol]
   Genes: WP_015436342.1

8. 2-Acyl-sn-glycero-3-phosphatidate (n-C18:0) transporter via facilitated diffusion (periplasm)
   2-octadecanoyl-sn-glycerol 3-phosphate [periplasm] -> 2-octadecanoyl-sn-glycerol 3-phosphate [cytosol]
   Genes: WP_015436342.1

9. 2-Acyl-sn-glycero-3-phosphatidate (n-C18:1) transporter via facilitated diffusion (periplasm)
   2-octadec-11-enoyl-sn-glycerol 3-phosphate [periplasm] -> 2-octadec-11-enoyl-sn-glycerol 3-phosphate [cytosol]
   Genes: WP_015436342.1

10. 2-Acyl-sn-glycero-3-phosphoethanolamine (n-C12:0) transporter via facilitated diffusion (periplasm)
   2-Acyl-sn-glycero-3-phosphoethanolamine (n-C12:0) [periplasm] -> 2-Acyl-sn-glycero-3-phosphoethanolamine (n-C12:0) [cytosol]
   Genes: WP_015436342.1

11. 2-Acyl-sn-glycero-3-phosphoethanolamine (n-C14:0) transporter via facilitated diffusion (periplasm)
   2-Acyl-sn-glycero-3-phosphoethanolamine (n-C14:0) [periplasm] -> 2-Acyl-sn-glycero-3-phosphoethanolamine (n-C14:0) [cytosol]
   Genes: WP_015436342.1

12. 2-Acyl-sn-glycero-3-phosphoethanolamine (n-C14:1) transporter via facilitated diffusion (periplasm)
   2-Acyl-sn-glycero-3-phosphoethanolamine (n-C14:1) [periplasm] -> 2-Acyl-sn-glycero-3-phosphoethanolamine (n-C14:1) [cytosol]
   Genes: WP_015436342.1

13. 2-Acyl-sn-glycero-3-phosphoethanolamine (n-C16:0) transporter via facilitated diffusion (periplasm)
   2-Acyl-sn-glycero-3-phosphoethanolamine (n-C16:0) [periplasm] -> 2-Acyl-sn-glycero-3-phosphoethanolamine (n-C16:0) [cytosol]
   Genes: WP_015436342.1

14. 2-Acyl-sn-glycero-3-phosphoethanolamine (n-C16:1) transporter via facilitated diffusion (periplasm)
   2-Acyl-sn-glycero-3-phosphoethanolamine (n-C16:1) [periplasm] -> 2-Acyl-sn-glycero-3-phosphoethanolamine (n-C16:1) [cytosol]
   Genes: WP_015436342.1

15. 2-Acyl-sn-glycero-3-phosphoethanolamine (n-C18:0) transporter via facilitated diffusion (periplasm)
   2-Acyl-sn-glycero-3-phosphoethanolamine (n-C18:0) [periplasm] -> 2-Acyl-sn-glycero-3-phosphoethanolamine (n-C18:0) [cytosol]
   Genes: WP_015436342.1

16. 2-Acyl-sn-glycero-3-phosphoethanolamine (n-C18:1) transporter via facilitated diffusion (periplasm)
   2-Acyl-sn-glycero-3-phosphoethanolamine (n-C18:1) [periplasm] -> 2-Acyl-sn-glycero-3-phosphoethanolamine (n-C18:1) [cytosol]
   Genes: WP_015436342.1

17. 2-Acyl-sn-glycero-3-phosphoglycerol (n-C12:0) transporter via facilitated diffusion (periplasm)
   2-Acyl-sn-glycero-3-phosphoglycerol (n-C12:0) [periplasm] -> 2-Acyl-sn-glycero-3-phosphoglycerol (n-C12:0) [cytosol]
   Genes: WP_015436342.1

18. 2-Acyl-sn-glycero-3-phosphoglycerol (n-C14:0) transporter via facilitated diffusion (periplasm)
   2-Acyl-sn-glycero-3-phosphoglycerol (n-C14:0) [periplasm] -> 2-Acyl-sn-glycero-3-phosphoglycerol (n-C14:0) [cytosol]
   Genes: WP_015436342.1

19. 2-Acyl-sn-glycero-3-phosphoglycerol (n-C14:1) transporter via facilitated diffusion (periplasm)
   2-Acyl-sn-glycero-3-phosphoglycerol (n-C14:1) [periplasm] -> 2-Acyl-sn-glycero-3-phosphoglycerol (n-C14:1) [cytosol]
   Genes: WP_015436342.1

20. 2-Acyl-sn-glycero-3-phosphoglycerol (n-C16:0) transporter via facilitated diffusion (periplasm)
   2-Acyl-sn-glycero-3-phosphoglycerol (n-C16:0) [periplasm] -> 2-Acyl-sn-glycero-3-phosphoglycerol (n-C16:0) [cytosol]
   Genes: WP_015436342.1

21. 2-Acyl-sn-glycero-3-phosphoglycerol (n-C16:1) transporter via facilitated diffusion (periplasm)
   2-Acyl-sn-glycero-3-phosphoglycerol (n-C16:1) [periplasm] -> 2-Acyl-sn-glycero-3-phosphoglycerol (n-C16:1) [cytosol]
   Genes: WP_015436342.1

22. 2-Acyl-sn-glycero-3-phosphoglycerol (n-C18:0) transporter via facilitated diffusion (periplasm)
   2-Acyl-sn-glycero-3-phosphoglycerol (n-C18:0) [periplasm] -> 2-Acyl-sn-glycero-3-phosphoglycerol (n-C18:0) [cytosol]
   Genes: WP_015436342.1

23. 2-Acyl-sn-glycero-3-phosphoglycerol (n-C18:1) transporter via facilitated diffusion (periplasm)
   2-Acyl-sn-glycero-3-phosphoglycerol (n-C18:1) [periplasm] -> 2-Acyl-sn-glycero-3-phosphoglycerol (n-C18:1) [cytosol]
   Genes: WP_015436342.1

24. 2DHGLCNkt tpp
   H+ [periplasm] + 2-Dehydro-D-gluconate [periplasm] -> H+ [cytosol] + 2-Dehydro-D-gluconate [cytosol]

25. D Glycerate 2 phosphate phosphate antiporter periplasm
   Phosphate [cytosol] + D-Glycerate 2-phosphate [periplasm] -> D-Glycerate 2-phosphate [cytosol] + Phosphate [periplasm]

26. 3,4DHBZ1t LPAREN pp RPAREN
   H+ [periplasm] + 3,4-Dihydroxybenzoate [periplasm] <-> H+ [cytosol] + 3,4-Dihydroxybenzoate [cytosol]
   Genes: WP_015436531.1

27. H+/Isovalerate symport (periplasm)
   H+ [periplasm] + 3-Methylbutanoic acid [periplasm] -> H+ [cytosol] + 3-Methylbutanoic acid [cytosol]
   Genes: WP_041656025.1

28. Na+/Isovalerate symport (periplasm)
   Sodium [periplasm] + 3-Methylbutanoic acid [periplasm] -> Sodium [cytosol] + 3-Methylbutanoic acid [cytosol]
   Genes: WP_041656025.1

29. 3 Phospho D glycerate phosphate antiporter periplasm
   Phosphate [cytosol] + 3-Phospho-D-glycerate [periplasm] -> 3-Phospho-D-glycerate [cytosol] + Phosphate [periplasm]

30. 4 hydroxyphenylacetate transport in via proton symport periplasm
   H+ [periplasm] + 4-Hydroxyphenylacetate [periplasm] -> H+ [cytosol] + 4-Hydroxyphenylacetate [cytosol]
   Genes: WP_015435435.1 or WP_041658012.1

31. N-Acetyl-D-glucosamine transport via PEP:Pyr PTS  (periplasm)
   Phosphoenolpyruvate [cytosol] + N-Acetyl-D-glucosamine [periplasm] -> N-Acetyl-D-glucosamine 6-phosphate [cytosol] + Pyruvate [cytosol]
   Genes: WP_015438109.1

32. Pyruvate reversible transport via proton symport (periplasm)
   H+ [periplasm] + Pyruvate [periplasm] <-> H+ [cytosol] + Pyruvate [cytosol]
   Genes: WP_041656025.1

33. Cisaconitate transport periplasm
   Cis-Aconitate [periplasm] -> Cis-Aconitate [cytosol]

34. Acetate reversible transport via proton symport (periplasm)
   Acetate [periplasm] + H+ [periplasm] <-> Acetate [cytosol] + H+ [cytosol]
   Genes: WP_015434181.1 or WP_041656025.1

35. Na+/Acetate symport (periplasm)
   Acetate [periplasm] + Sodium [periplasm] <-> Acetate [cytosol] + Sodium [cytosol]
   Genes: WP_015434523.1 or WP_041656025.1

36. 2-oxoglutarate reversible transport via symport (periplasm)
   2-Oxoglutarate [periplasm] + H+ [periplasm] <-> 2-Oxoglutarate [cytosol] + H+ [cytosol]
   Genes: WP_015436067.1

37. L-alanine transport via ABC system (periplasm)
   ATP [cytosol] + H2O [cytosol] + L-Alanine [periplasm] -> ADP [cytosol] + L-Alanine [cytosol] + H+ [cytosol] + Phosphate [cytosol]
   Genes: WP_015437890.1 or (WP_015435729.1 and WP_041657181.1) or (WP_015435729.1 and WP_015435731.1 and WP_041657181.1) or (WP_015435729.1 and WP_015452154.1 and WP_041657181.1)

38. D-alanyl-D-alanine (DalaDala) transport via ABC system (periplasm)
   ATP [cytosol] + H2O [cytosol] + D-Alanyl-D-alanine [periplasm] -> ADP [cytosol] + D-Alanyl-D-alanine [cytosol] + H+ [cytosol] + Phosphate [cytosol]
   Genes: WP_015435457.1 or WP_015435458.1

39. Allantoin transport in via proton symport (periplasm)
   Allantoin [periplasm] + H+ [periplasm] <-> Allantoin [cytosol] + H+ [cytosol]
   Genes: WP_015436936.1

40. L-asparagine reversible transport via proton symport (periplasm)
   L-Asparagine [periplasm] + H+ [periplasm] <-> L-Asparagine [cytosol] + H+ [cytosol]

41. Arsenite transporter via sodium antiport (periplasm)
   Arsenite [cytosol] + Sodium [periplasm] -> Sodium [cytosol] + Arsenite [periplasm]
   Genes: WP_015451706.1

42. L-aspartate transport via ABC system (periplasm), EC 3.6.3.21
   ATP [cytosol] + H2O [cytosol] + L-Aspartate [periplasm] -> ADP [cytosol] + L-Aspartate [cytosol] + H+ [cytosol] + Phosphate [cytosol]
   Genes: WP_015435528.1 or (WP_015436649.1 and WP_015436651.1 and WP_015436652.1) or (WP_015433744.1 and WP_015433745.1 and WP_015436649.1 and WP_015436651.1) or (WP_015433745.1 and WP_015436649.1 and WP_015436651.1 and WP_015436652.1) or (WP_015436649.1 and WP_015436651.1 and WP_015436652.1 and WP_015436653.1)

43. Aspartate transport via proton symport (2 H) (periplasm)
   L-Aspartate [periplasm] + 2 H+ [periplasm] -> L-Aspartate [cytosol] + 2 H+ [cytosol]
   Genes: WP_015434181.1

44. L-aspartate transport in via proton symport (periplasm)
   L-Aspartate [periplasm] + H+ [periplasm] -> L-Aspartate [cytosol] + H+ [cytosol]
   Genes: WP_015436617.1

45. Bicarbonate transport via ABC system (periplasm)
   ATP [cytosol] + H2O [cytosol] + Bicarbonate [periplasm] -> ADP [cytosol] + H+ [cytosol] + Bicarbonate [cytosol] + Phosphate [cytosol]
   Genes: WP_015434475.1 and WP_041656820.1

46. Butanesulfonate transport via ABC system (periplasm)
   ATP [cytosol] + H2O [cytosol] + Butanesulfonate [periplasm] -> ADP [cytosol] + Butanesulfonate [cytosol] + H+ [cytosol] + Phosphate [cytosol]
   Genes: WP_015436222.1 or WP_015436745.1 or WP_015451743.1 or WP_051071767.1 or (WP_015436221.1 and WP_015436222.1) or (WP_015436745.1 and WP_197538785.1)

47. Butyrate transport via proton symport, reversible (periplasm)
   Butyrate (n-C4:0) [periplasm] + H+ [periplasm] <-> Butyrate (n-C4:0) [cytosol] + H+ [cytosol]
   Genes: WP_041656025.1

48. Butyrate transport via sodium symport (periplasm)
   Butyrate (n-C4:0) [periplasm] + Sodium [periplasm] -> Butyrate (n-C4:0) [cytosol] + Sodium [cytosol]
   Genes: WP_041656025.1

49. Benzoate transport in via proton symport (periplasm)
   H+ [periplasm] + Benzoate [periplasm] -> H+ [cytosol] + Benzoate [cytosol]
   Genes: WP_015434181.1 or WP_015435469.1

50. Calcium transport via ABC system (periplasm), EC 3.6.3.8
   ATP [cytosol] + H2O [cytosol] + Calcium [periplasm] -> ADP [cytosol] + Calcium [cytosol] + H+ [cytosol] + Phosphate [cytosol]
   Genes: WP_015437277.1

51. Cellobiose transport via PEPPyr PTS
   Phosphoenolpyruvate [cytosol] + Cellobiose [extracellular space] -> Pyruvate [cytosol] + 6pgg c [cytosol]
   Genes: WP_015438108.1 and WP_015438109.1

52. L-Cysteinylglycine (Cys-Gly) transport via ABC system (periplasm)
   ATP [cytosol] + H2O [cytosol] + Cys-Gly [periplasm] -> ADP [cytosol] + Cys-Gly [cytosol] + H+ [cytosol] + Phosphate [cytosol]
   Genes: WP_015435457.1 or WP_015435458.1

53. Choline transport via ABC system (periplasm)
   ATP [cytosol] + H2O [cytosol] + Choline [periplasm] -> ADP [cytosol] + Choline [cytosol] + H+ [cytosol] + Phosphate [cytosol]
   Genes: WP_015452025.1

54. CITt kt
   Citrate [periplasm] + H+ [periplasm] -> Citrate [cytosol] + H+ [cytosol]
   Genes: WP_015451674.1

55. CO2 transporter via diffusion (periplasm)
   CO2 [periplasm] <-> CO2 [cytosol]
   Genes: none (spontaneous)

56. P-cresol transport out via proton antiport (periplasm)
   P-Cresol [cytosol] + H+ [periplasm] -> H+ [cytosol] + P-Cresol [periplasm]

57. L-carnitine transport via ABC system (periplasm)
   ATP [cytosol] + H2O [cytosol] + L-Carnitine [periplasm] -> ADP [cytosol] + L-Carnitine [cytosol] + H+ [cytosol] + Phosphate [cytosol]
   Genes: WP_015451830.1 or (WP_015451830.1 and WP_015451831.1)

58. L-carnitine outward transport (H+ antiport)
   L-Carnitine [periplasm] + H+ [periplasm] <-> L-Carnitine [cytosol] + H+ [cytosol]
   Genes: WP_015451691.1

59. D-carnitine transport via ABC system (periplasm)
   ATP [cytosol] + H2O [cytosol] + D-Carnitine [periplasm] -> ADP [cytosol] + D-Carnitine [cytosol] + H+ [cytosol] + Phosphate [cytosol]
   Genes: WP_015451830.1 or (WP_015451830.1 and WP_015451831.1)

60. D-carnitine outward transport (H+ antiport)
   D-Carnitine [periplasm] + H+ [periplasm] <-> D-Carnitine [cytosol] + H+ [cytosol]
   Genes: WP_015451691.1

61. Carnitine/butyrobetaine antiporter (periplasm)
   Gamma-butyrobetaine [cytosol] + L-Carnitine [periplasm] -> L-Carnitine [cytosol] + Gamma-butyrobetaine [periplasm]

62. Crotonobetaine transport via ABC system (periplasm)
   ATP [cytosol] + H2O [cytosol] + Crotonobetaine [periplasm] -> ADP [cytosol] + Crotonobetaine [cytosol] + H+ [cytosol] + Phosphate [cytosol]
   Genes: WP_015451830.1 or (WP_015451830.1 and WP_015451831.1)

63. Cronobetaine outward transport (H+ antiport)
   Crotonobetaine [periplasm] + H+ [periplasm] <-> Crotonobetaine [cytosol] + H+ [cytosol]
   Genes: WP_015451691.1

64. Copper transport via ABC system (periplasm), EC 3.6.3.4
   ATP [cytosol] + H2O [cytosol] + Cu2+ [periplasm] -> ADP [cytosol] + Cu2+ [cytosol] + H+ [cytosol] + Phosphate [cytosol]
   Genes: WP_015435846.1

65. D-lactate transport via proton symport (periplasm)
   H+ [periplasm] + D-Lactate [periplasm] <-> H+ [cytosol] + D-Lactate [cytosol]
   Genes: WP_015435648.1

66. Deoxy D ribose transport via proton symport periplasm
   H+ [periplasm] + Deoxyribose [periplasm] <-> H+ [cytosol] + Deoxyribose [cytosol]

67. Ethanesulfonate transport via ABC system (periplasm)
   ATP [cytosol] + H2O [cytosol] + Ethanesulfonate [periplasm] -> ADP [cytosol] + Ethanesulfonate [cytosol] + H+ [cytosol] + Phosphate [cytosol]
   Genes: WP_015436222.1 or WP_015451743.1 or (WP_015436221.1 and WP_015436222.1) or (WP_015436221.1 and WP_015436222.1 and WP_015436223.1) or (WP_015436745.1 and WP_015436746.1 and WP_197538785.1)

68. Ethanol reversible transport via diffusion (periplasm)
   Ethanol [periplasm] <-> Ethanol [cytosol]
   Genes: none (spontaneous)

69. Fatty-acid--CoA ligase (isobutanoate transport via vectoral Co-A coupling)
   ATP [cytosol] + Coenzyme A [cytosol] + H+ [periplasm] + Isobutyrate [periplasm] -> AMP [cytosol] + H+ [cytosol] + Diphosphate [cytosol] + Isobutyryl-CoA [cytosol]
   Genes: WP_041657500.1

70. Fatty-acid--CoA ligase (butanoate transport via vectoral Co-A coupling)
   ATP [cytosol] + Coenzyme A [cytosol] + Butyrate (n-C4:0) [periplasm] + H+ [periplasm] -> AMP [cytosol] + Butanoyl-CoA [cytosol] + H+ [cytosol] + Diphosphate [cytosol]
   Genes: WP_041657500.1

71. Fatty-acid--CoA ligase (isovalerate transport via vectoral Co-A coupling)
   ATP [cytosol] + Coenzyme A [cytosol] + H+ [periplasm] + 3-Methylbutanoic acid [periplasm] -> AMP [cytosol] + H+ [cytosol] + Diphosphate [cytosol] + Isovaleryl-CoA [cytosol]
   Genes: WP_041657500.1

72. Iron (III) transport via ABC system (GTP) (periplasm)
   GTP [cytosol] + H2O [cytosol] + Fe3+ [periplasm] -> Fe3+ [cytosol] + GDP [cytosol] + H+ [cytosol] + Phosphate [cytosol]
   Genes: WP_015434339.1

73. Enterochelin transport2 via ABC system periplasm
   ATP [cytosol] + Enterochelin [cytosol] + H2O [cytosol] -> ADP [cytosol] + H+ [cytosol] + Phosphate [cytosol] + Enterochelin [periplasm]
   Genes: WP_015437452.1

74. Enterochelin transport (secretion)
   Enterochelin [cytosol] + H+ [periplasm] -> H+ [cytosol] + Enterochelin [periplasm]
   Genes: WP_015452043.1

75. Ferulate transport via diffusion   periplasm
   Ferulate [periplasm] <-> Ferulate [cytosol]

76. Formamide transport
   Formamide [cytosol] <-> Formamide [periplasm]

77. Fructose transport via PEP:Pyr PTS (f6p generating) (periplasm)
   Phosphoenolpyruvate [cytosol] + D-Fructose [periplasm] -> D-Fructose 6-phosphate [cytosol] + Pyruvate [cytosol]
   Genes: WP_015438109.1 or (WP_015438107.1 and WP_015438109.1)

78. D-fructose transport via PEP:Pyr PTS (periplasm)
   Phosphoenolpyruvate [cytosol] + D-Fructose [periplasm] -> D-Fructose 1-phosphate [cytosol] + Pyruvate [cytosol]
   Genes: WP_015438109.1

79. Fumarate transport via proton symport (2 H) (periplasm)
   Fumarate [periplasm] + 2 H+ [periplasm] -> Fumarate [cytosol] + 2 H+ [cytosol]
   Genes: WP_015434181.1

80. Sn-glycerol-3-phosphocholine transport via ABC system (periplasm)
   ATP [cytosol] + H2O [cytosol] + Sn-Glycero-3-phosphocholine [periplasm] -> ADP [cytosol] + Sn-Glycero-3-phosphocholine [cytosol] + H+ [cytosol] + Phosphate [cytosol]
   Genes: WP_015434763.1 or (WP_015434763.1 and WP_015436285.1)

81. Sn-glycerol-3-phosphoethanolamine transport via ABC system (periplasm)
   ATP [cytosol] + H2O [cytosol] + Sn-Glycero-3-phosphoethanolamine [periplasm] -> ADP [cytosol] + Sn-Glycero-3-phosphoethanolamine [cytosol] + H+ [cytosol] + Phosphate [cytosol]
   Genes: WP_015434763.1 or (WP_015434763.1 and WP_015436285.1)

82. Sn-glycerol-3-phosphoglycerol transport via ABC system (periplasm)
   ATP [cytosol] + H2O [cytosol] + Glycerophosphoglycerol [periplasm] -> ADP [cytosol] + Glycerophosphoglycerol [cytosol] + H+ [cytosol] + Phosphate [cytosol]
   Genes: WP_015434763.1 or (WP_015434763.1 and WP_015436285.1)

83. Sn-glycerol-3-phosphoethanolamine transport via ABC system (periplasm)
   ATP [cytosol] + H2O [cytosol] + Sn-Glycero-3-phospho-1-inositol [periplasm] -> ADP [cytosol] + Sn-Glycero-3-phospho-1-inositol [cytosol] + H+ [cytosol] + Phosphate [cytosol]
   Genes: WP_015434763.1 or (WP_015434763.1 and WP_015436285.1)

84. Sn-glycerol-3-phosphoserine transport via ABC system (periplasm)
   ATP [cytosol] + H2O [cytosol] + Glycerophosphoserine [periplasm] -> ADP [cytosol] + Glycerophosphoserine [cytosol] + H+ [cytosol] + Phosphate [cytosol]
   Genes: WP_015434763.1 or (WP_015434763.1 and WP_015436285.1)

85. D-galactose transport via ABC system (periplasm), EC 3.6.3.17
   ATP [cytosol] + H2O [cytosol] + D-Galactose [periplasm] -> ADP [cytosol] + D-Galactose [cytosol] + H+ [cytosol] + Phosphate [cytosol]
   Genes: WP_015438104.1

86. D-galacturonate transport via proton symport, reversible (periplasm)
   D-Galacturonate [periplasm] + H+ [periplasm] <-> D-Galacturonate [cytosol] + H+ [cytosol]
   Genes: WP_015435587.1

87. D-glucose transport via ABC system (periplasm), EC 3.6.3.17
   ATP [cytosol] + H2O [cytosol] + D-Glucose [periplasm] -> ADP [cytosol] + D-Glucose [cytosol] + H+ [cytosol] + Phosphate [cytosol]
   Genes: WP_015436295.1 and WP_015436296.1 and WP_015436297.1 and WP_015436298.1

88. D-gluconate transport via proton symport, reversible (periplasm)
   D-Gluconate [periplasm] + H+ [periplasm] <-> D-Gluconate [cytosol] + H+ [cytosol]
   Genes: WP_015435345.1

89. D-glucose transport via PEP:Pyr PTS (periplasm)
   Phosphoenolpyruvate [cytosol] + D-Glucose [periplasm] -> D-Glucose 6-phosphate [cytosol] + Pyruvate [cytosol]
   Genes: WP_015438109.1 or (WP_015438107.1 and WP_015438109.1)

90. D-glucuronate transport via proton symport, reversible (periplasm)
   D-Glucuronate [periplasm] + H+ [periplasm] <-> D-Glucuronate [cytosol] + H+ [cytosol]
   Genes: WP_015435587.1

91. L-glutamine transport via ABC system (periplasm), EC 3.6.3.21
   ATP [cytosol] + H2O [cytosol] + L-Glutamine [periplasm] -> ADP [cytosol] + L-Glutamine [cytosol] + H+ [cytosol] + Phosphate [cytosol]
   Genes: WP_015436943.1 or WP_015437890.1 or (WP_015436942.1 and WP_015436943.1)

92. L-glutamate transport via ABC system (periplasm), EC 3.6.3.21
   ATP [cytosol] + H2O [cytosol] + L-Glutamate [periplasm] -> ADP [cytosol] + L-Glutamate [cytosol] + H+ [cytosol] + Phosphate [cytosol]
   Genes: WP_015435528.1 or (WP_015436649.1 and WP_015436651.1 and WP_015436652.1) or (WP_015433744.1 and WP_015433745.1 and WP_015436649.1 and WP_015436651.1) or (WP_015433745.1 and WP_015436649.1 and WP_015436651.1 and WP_015436652.1) or (WP_015436649.1 and WP_015436651.1 and WP_015436652.1 and WP_015436653.1)

93. L-glutamate transport via proton symport, reversible (periplasm)
   L-Glutamate [periplasm] + H+ [periplasm] <-> L-Glutamate [cytosol] + H+ [cytosol]
   Genes: WP_015436617.1 or (WP_015434655.1 and WP_015434656.1)

94. Glycine betaine transport via ABC system (periplasm)
   ATP [cytosol] + H2O [cytosol] + Glycine betaine [periplasm] -> ADP [cytosol] + Glycine betaine [cytosol] + H+ [cytosol] + Phosphate [cytosol]
   Genes: WP_015452025.1 or (WP_015451803.1 and WP_015451830.1)

95. Glycine betaine transport via proton symport (periplasm)
   Glycine betaine [periplasm] + H+ [periplasm] -> Glycine betaine [cytosol] + H+ [cytosol]
   Genes: WP_015451691.1

96. Sn-Glycerol 2-phosphate transport via ABC system (periplasm)
   ATP [cytosol] + H2O [cytosol] + Glycerol 2-phosphate [periplasm] -> ADP [cytosol] + Glycerol 2-phosphate [cytosol] + H+ [cytosol] + Phosphate [cytosol]
   Genes: WP_015434763.1 or (WP_015434763.1 and WP_015436285.1)

97. Sn-Glycerol 3-phosphate transport via ABC system (periplasm), EC 3.6.3.20
   ATP [cytosol] + H2O [cytosol] + Glycerol 3-phosphate [periplasm] -> ADP [cytosol] + Glycerol 3-phosphate [cytosol] + H+ [cytosol] + Phosphate [cytosol]
   Genes: WP_015434763.1 or (WP_015434763.1 and WP_015436285.1)

98. Glycolate transport via proton symport, reversible (periplasm)
   Glycolate [periplasm] + H+ [periplasm] <-> Glycolate [cytosol] + H+ [cytosol]
   Genes: WP_015435648.1

99. Glycolate transport via sodium symport (periplasm)
   Glycolate [periplasm] + Sodium [periplasm] -> Glycolate [cytosol] + Sodium [cytosol]
   Genes: WP_015434523.1

100. Glycerol transport via channel (periplasm)
   Glycerol [cytosol] <-> Glycerol [periplasm]
   Genes: none (spontaneous)

101. Reduced glutathione via ABC system (periplasm)
   ATP [cytosol] + H2O [cytosol] + Reduced glutathione [periplasm] -> ADP [cytosol] + Reduced glutathione [cytosol] + H+ [cytosol] + Phosphate [cytosol]
   Genes: (WP_015436152.1 and WP_041656126.1) or (WP_015436151.1 and WP_015436152.1 and WP_041656126.1)

102. H2O transport via diffusion (periplasm)
   H2O [periplasm] <-> H2O [cytosol]
   Genes: none (spontaneous)

103. Hydrogen transport diffusion (periplasm)
   H2 [periplasm] <-> H2 [cytosol]
   Genes: none (spontaneous)

104. L-histidine transport via ABC system (periplasm), EC 3.6.3.21
   ATP [cytosol] + H2O [cytosol] + L-Histidine [periplasm] -> ADP [cytosol] + H+ [cytosol] + L-Histidine [cytosol] + Phosphate [cytosol]
   Genes: WP_015435528.1 or WP_015437890.1 or WP_051071751.1 or (WP_015435192.1 and WP_051071751.1) or (WP_015436942.1 and WP_015436943.1)

105. L-histidine reversible transport via proton symport (periplasm)
   H+ [periplasm] + L-Histidine [periplasm] <-> H+ [cytosol] + L-Histidine [cytosol]

106. ICITt kt
   H+ [periplasm] + Isocitrate [periplasm] <-> H+ [cytosol] + Isocitrate [cytosol]
   Genes: WP_015451674.1

107. L-isoleucine transport via ABC system (periplasm)
   ATP [cytosol] + H2O [cytosol] + L-Isoleucine [periplasm] -> ADP [cytosol] + H+ [cytosol] + L-Isoleucine [cytosol] + Phosphate [cytosol]
   Genes: WP_015435528.1 or (WP_015435729.1 and WP_041657181.1) or (WP_015435729.1 and WP_015435731.1 and WP_041657181.1) or (WP_015435729.1 and WP_015452154.1 and WP_041657181.1) or (WP_015434075.1 and WP_015437251.1 and WP_015437611.1 and WP_015437612.1 and WP_051071724.1) or (WP_015435729.1 and WP_015435730.1 and WP_015435731.1 and WP_015437248.1 and WP_041657181.1) or (WP_015435729.1 and WP_015435730.1 and WP_015435731.1 and WP_015437973.1 and WP_041657181.1) or (WP_015435729.1 and WP_015435731.1 and WP_015435732.1 and WP_015437977.1 and WP_041657181.1)

108. Indole transport via proton symport, irreversible (periplasm)
   H+ [cytosol] + Indole [cytosol] -> H+ [periplasm] + Indole [periplasm]
   Genes: WP_015435304.1 or (WP_015435303.1 and WP_015435304.1) or (WP_015435304.1 and WP_015437363.1) or (WP_015435303.1 and WP_015435304.1 and WP_015437363.1)

109. Isethionate transport via ABC system (periplasm)
   ATP [cytosol] + H2O [cytosol] + Isethionic acid [periplasm] -> ADP [cytosol] + H+ [cytosol] + Isethionic acid [cytosol] + Phosphate [cytosol]
   Genes: WP_015436222.1 or WP_015436745.1 or WP_015451743.1 or WP_051071767.1 or (WP_015436221.1 and WP_015436222.1) or (WP_015436745.1 and WP_197538785.1) or (WP_015436221.1 and WP_015436222.1 and WP_015436223.1) or (WP_015436745.1 and WP_015436746.1 and WP_197538785.1)

110. KDO(2)-lipid IV A transport via ABC system (periplasm)
   ATP [cytosol] + H2O [cytosol] + KDO(2)-lipid IV(A) [cytosol] -> ADP [cytosol] + H+ [cytosol] + Phosphate [cytosol] + KDO(2)-lipid IV(A) [periplasm]
   Genes: WP_015434257.1 or WP_051071785.1

111. L-alanyl-L-glutamate transport in via proton symport (periplasm)
   L-alanine-L-glutamate [periplasm] + H+ [periplasm] -> L-alanine-L-glutamate [cytosol] + H+ [cytosol]

112. L-cysteate transport via ABC system (periplasm)
   ATP [cytosol] + H2O [cytosol] + L-Cysteate [periplasm] -> ADP [cytosol] + H+ [cytosol] + Phosphate [cytosol] + L-Cysteate [cytosol]
   Genes: WP_015451743.1

113. L-leucine transport via ABC system (periplasm)
   ATP [cytosol] + H2O [cytosol] + L-Leucine [periplasm] -> ADP [cytosol] + H+ [cytosol] + L-Leucine [cytosol] + Phosphate [cytosol]
   Genes: WP_015435528.1 or WP_015437890.1 or (WP_015435729.1 and WP_041657181.1) or (WP_015435729.1 and WP_015435731.1 and WP_041657181.1) or (WP_015435729.1 and WP_015437248.1 and WP_041657181.1) or (WP_015435729.1 and WP_015437973.1 and WP_041657181.1) or (WP_015435729.1 and WP_015452154.1 and WP_041657181.1) or (WP_015435729.1 and WP_015435730.1 and WP_015435731.1 and WP_041657181.1) or (WP_015435729.1 and WP_015435731.1 and WP_015437248.1 and WP_041657181.1) or (WP_015435729.1 and WP_015437248.1 and WP_015452154.1 and WP_041657181.1) or (WP_015434075.1 and WP_015437251.1 and WP_015437611.1 and WP_015437612.1 and WP_051071724.1) or (WP_015435729.1 and WP_015435730.1 and WP_015435731.1 and WP_015437248.1 and WP_041657181.1) or (WP_015435729.1 and WP_015435730.1 and WP_015435731.1 and WP_015437973.1 and WP_041657181.1) or (WP_015435729.1 and WP_015435731.1 and WP_015435732.1 and WP_015437977.1 and WP_041657181.1)

Subsystem: Transport, Inner Membrane